Transport, periplasmatic in Haemophilus haemolyticus M21639 (part 2 of 2)
Subsystem of AGORA2 Haemophilus haemolyticus M21639, a genome-scale metabolic model of Haemophilus haemolyticus M21639, version 2.01. It holds 260 reactions.
Reactions are grouped by the subsystem they have in other AGORA2 strains.

129. Glycyl-L-methionine diffusion extracellular to periplasm (GLYMETtex)
   Glycyl-L-methionine [extracellular] <-> Glycyl-L-methionine [periplasm]

130. Glycyl-L-methionine transport via ABC system, periplasmatic (GLYMETabcpp)
   ATP [cytoplasm] + Glycyl-L-methionine [periplasm] + H2O [cytoplasm] -> ADP [cytoplasm] + Glycyl-L-methionine [cytoplasm] + H+ [cytoplasm] + phosphate [cytoplasm]

131. Glycylphenylalanine diffusion extracellular to periplasm (GLYPHEtex)
   Glycylphenylalanine [extracellular] <-> Glycylphenylalanine [periplasm]

132. Glycyl-L-phenylalanine transport via ABC system, periplasmatic (GLYPHEabcpp)
   ATP [cytoplasm] + Glycylphenylalanine [periplasm] + H2O [cytoplasm] -> ADP [cytoplasm] + Glycylphenylalanine [cytoplasm] + H+ [cytoplasm] + phosphate [cytoplasm]

133. Glycylproline diffusion extracellular to periplasm (GLYPROtex)
   Glycylproline [extracellular] <-> Glycylproline [periplasm]

134. Glycyl-L-proline transport via ABC system, periplasmatic (GLYPROabcpp)
   ATP [cytoplasm] + Glycylproline [periplasm] + H2O [cytoplasm] -> ADP [cytoplasm] + Glycylproline [cytoplasm] + H+ [cytoplasm] + phosphate [cytoplasm]

135. Glycyl-L-tyrosine diffusion extracellular to periplasm (GLYTYRtex)
   Glycyl-L-tyrosine [extracellular] <-> Glycyl-L-tyrosine [periplasm]

136. Glycyl-L-tyrosine transport via ABC system, periplasmatic (GLYTYRabcpp)
   ATP [cytoplasm] + Glycyl-L-tyrosine [periplasm] + H2O [cytoplasm] -> ADP [cytoplasm] + Glycyl-L-tyrosine [cytoplasm] + H+ [cytoplasm] + phosphate [cytoplasm]

137. Glycine diffusion extracellular to periplasm (GLYtex)
   Glycine [extracellular] <-> Glycine [periplasm]

138. Water diffusion extracellular to periplasm (H2Otex)
   H2O [extracellular] <-> H2O [periplasm]

139. H2O Transport via Diffusion, periplasmatic (H2Otpp)
   H2O [periplasm] <-> H2O [cytoplasm]

140. Hexadecanoate (n-C16:0) diffusion extracellular to periplasm (HDCAtex)
   Hexadecanoate (n-C16:0) [extracellular] <-> Hexadecanoate (n-C16:0) [periplasm]

141. Hexadecanoate transport via proton symport, periplasmatic (HDCAt2pp)
   H+ [periplasm] + Hexadecanoate (n-C16:0) [periplasm] -> H+ [cytoplasm] + Hexadecanoate (n-C16:0) [cytoplasm]

142. L-histidine diffusion extracellular to periplasm (HIS_Ltex)
   L-histidine [extracellular] <-> L-histidine [periplasm]

143. L-histidine reversible transport via proton symport, periplasmatic (HISt2rpp)
   H+ [periplasm] + L-histidine [periplasm] <-> H+ [cytoplasm] + L-histidine [cytoplasm]

144. proton diffusion extracellular to periplasm (Htex)
   H+ [extracellular] <-> H+ [periplasm]

145. L-isoleucine diffusion extracellular to periplasm (ILE_Ltex)
   L-isoleucine [extracellular] <-> L-isoleucine [periplasm]

146. L-isoleucine reversible transport via proton symport, periplasmatic (ILEt2rpp)
   H+ [periplasm] + L-isoleucine [periplasm] <-> H+ [cytoplasm] + L-isoleucine [cytoplasm]

147. Transport of L-Isoleucine  via Sodium Symport, periplasmatic (ILEt4pp)
   L-isoleucine [periplasm] + Sodium [periplasm] -> L-isoleucine [cytoplasm] + Sodium [cytoplasm]

148. D-lactate diffusion extracellular to periplasm (LAC_Dtex)
   D-lactate [extracellular] <-> D-lactate [periplasm]

149. D-Lactate Transport via Proton Symport, periplasmatic (D_LACt2pp)
   H+ [periplasm] + D-lactate [periplasm] <-> H+ [cytoplasm] + D-lactate [cytoplasm]

150. L-lactate diffusion extracellular to periplasm (LAC_Ltex)
   L-lactate [extracellular] <-> L-lactate [periplasm]

151. L-Lactate Reversible Transport via Proton Symport, periplasmatic (L_LACt2rpp)
   H+ [periplasm] + L-lactate [periplasm] <-> H+ [cytoplasm] + L-lactate [cytoplasm]

152. L-leucine diffusion extracellular to periplasm (LEU_Ltex)
   L-leucine [extracellular] <-> L-leucine [periplasm]

153. L-leucine reversible transport via proton symport, periplasmatic (LEUt2rpp)
   H+ [periplasm] + L-leucine [periplasm] <-> H+ [cytoplasm] + L-leucine [cytoplasm]

154. Transport of L-Leucine via Sodium Symport, periplasmatic (LEUt4pp)
   L-leucine [periplasm] + Sodium [periplasm] -> L-leucine [cytoplasm] + Sodium [cytoplasm]

155. Glycodeoxycholic Acid diffusion extracellular to periplasm (M01989tex)
   Glycodeoxycholic Acid [extracellular] <-> Glycodeoxycholic Acid [periplasm]

156. Maltose diffusion extracellular to periplasm (MALTtex)
   Maltose [extracellular] <-> Maltose [periplasm]

157. maltose transport via PEP:Pyr PTS, periplasmatic (MALTptspp)
   Maltose [periplasm] + Phosphoenolpyruvate [cytoplasm] -> Maltose 6-phosphate [cytoplasm] + Pyruvate [cytoplasm]

158. (S)-malate(2-) diffusion extracellular to periplasm (MAL_Ltex)
   L-malate [extracellular] <-> L-malate [periplasm]

159. na1[c]/malate symporter, periplasmatic (MALNAtpp)
   L-malate [periplasm] + Sodium [periplasm] <-> L-malate [cytoplasm] + Sodium [cytoplasm]

160. L-malate reversible transport via proton symport, periplasmatic (MALt2rpp)
   H+ [periplasm] + L-malate [periplasm] <-> H+ [cytoplasm] + L-malate [cytoplasm]

161. D-Mannose diffusion extracellular to periplasm (MANtex)
   D-Mannose [extracellular] <-> D-Mannose [periplasm]

162. D-mannose transport via PEP:Pyr PTS, periplasmatic (MANptspp)
   D-Mannose [periplasm] + Phosphoenolpyruvate [cytoplasm] -> D-Mannose 6-phosphate [cytoplasm] + Pyruvate [cytoplasm]

163. methanol diffusion extracellular to periplasm (MEOHtex)
   methanol [extracellular] <-> methanol [periplasm]

164. Methanol Diffusion, periplasmatic (MEOHt2pp)
   methanol [periplasm] <-> methanol [cytoplasm]

165. L-methionyl-L-alanine diffusion extracellular to periplasm (METALAtex)
   L-methionyl-L-alanine [extracellular] <-> L-methionyl-L-alanine [periplasm]

166. L-methionyl-L-alanine transport via ABC system, periplasmatic (METALAabcpp)
   ATP [cytoplasm] + H2O [cytoplasm] + L-methionyl-L-alanine [periplasm] -> ADP [cytoplasm] + H+ [cytoplasm] + L-methionyl-L-alanine [cytoplasm] + phosphate [cytoplasm]

167. L-methionine-R-sulfoxide diffusion extracellular to periplasm (METSOX_R_Ltex)
   L-methionine-R-sulfoxide [extracellular] <-> L-methionine-R-sulfoxide [periplasm]

168. L-methionine R-oxide transport via ABC system, periplasmatic (METSOX2abcpp)
   ATP [cytoplasm] + H2O [cytoplasm] + L-methionine-R-sulfoxide [periplasm] -> ADP [cytoplasm] + H+ [cytoplasm] + L-methionine-R-sulfoxide [cytoplasm] + phosphate [cytoplasm]

169. L-Methionine Sulfoxide diffusion extracellular to periplasm (METSOX_S_Ltex)
   L-Methionine Sulfoxide [extracellular] <-> L-Methionine Sulfoxide [periplasm]

170. L-methionine S-oxide transport via ABC system, periplasmatic (METSOX1abcpp)
   ATP [cytoplasm] + H2O [cytoplasm] + L-Methionine Sulfoxide [periplasm] -> ADP [cytoplasm] + H+ [cytoplasm] + L-Methionine Sulfoxide [cytoplasm] + phosphate [cytoplasm]

171. D-Methionine diffusion extracellular to periplasm (MET_Dtex)
   D-Methionine [extracellular] <-> D-Methionine [periplasm]

172. D-methionine transport via ABC system, periplasmatic (METDabcpp)
   ATP [cytoplasm] + H2O [cytoplasm] + D-Methionine [periplasm] -> ADP [cytoplasm] + H+ [cytoplasm] + D-Methionine [cytoplasm] + phosphate [cytoplasm]

173. L-methionine diffusion extracellular to periplasm (MET_Ltex)
   L-methionine [extracellular] <-> L-methionine [periplasm]

174. L-methionine transport via ABC system, periplasmatic (METabcpp)
   ATP [cytoplasm] + H2O [cytoplasm] + L-methionine [periplasm] -> ADP [cytoplasm] + H+ [cytoplasm] + L-methionine [cytoplasm] + phosphate [cytoplasm]

175. magnesium diffusion extracellular to periplasm (MG2tex)
   magnesium [extracellular] <-> magnesium [periplasm]

176. magnesium transport via ABC system, periplasmatic (MG2abcpp)
   ATP [cytoplasm] + H2O [cytoplasm] + magnesium [periplasm] -> ADP [cytoplasm] + H+ [cytoplasm] + magnesium [cytoplasm] + phosphate [cytoplasm]

177. magnesium transport in/out via permease (no H+), periplasmatic (MGt5pp)
   magnesium [cytoplasm] <-> magnesium [periplasm]

178. Menaquinone Secretion/ Uptake (Menaquinone 8), periplasmatic (MK8tpp)
   Menaquinone 8 [cytoplasm] <-> Menaquinone 8 [periplasm]

179. Menaquinone 8 diffusion extracellular to periplasm (MQN8tex)
   Menaquinone 8 [extracellular] <-> Menaquinone 8 [periplasm]

180. Mn2+ diffusion extracellular to periplasm (MN2tex)
   Mn2+ [extracellular] <-> Mn2+ [periplasm]

181. manganese transport via ABC system, periplasmatic (MNabcpp)
   ATP [cytoplasm] + H2O [cytoplasm] + Mn2+ [periplasm] -> ADP [cytoplasm] + H+ [cytoplasm] + Mn2+ [cytoplasm] + phosphate [cytoplasm]

182. D-Mannitol diffusion extracellular to periplasm (MNLtex)
   D-Mannitol [extracellular] <-> D-Mannitol [periplasm]

183. mannitol transport via PEP:Pyr PTS, periplasmatic (MNLptspp)
   D-Mannitol [periplasm] + Phosphoenolpyruvate [cytoplasm] -> D-Mannitol 1-phosphate [cytoplasm] + Pyruvate [cytoplasm]

184. Nitrous oxide diffusion extracellular to periplasm (N2Otex)
   Nitrous oxide [extracellular] <-> Nitrous oxide [periplasm]

185. Sodium diffusion extracellular to periplasm (NA1tex)
   Sodium [extracellular] <-> Sodium [periplasm]

186. sodium transport out via proton antiport, periplasmatic (NAt3pp)
   H+ [periplasm] + Sodium [cytoplasm] -> H+ [cytoplasm] + Sodium [periplasm]

187. Nitrosochloramphenicol diffusion extracellular to periplasm (NCHLPHNCLtex)
   Nitrosochloramphenicol [extracellular] <-> Nitrosochloramphenicol [periplasm]

188. Nitrosochloramphenicol transport, reversible, hypothetical reaction, periplasmatic (tNCAPpp)
   Nitrosochloramphenicol [periplasm] <-> Nitrosochloramphenicol [cytoplasm]

189. Transport of Ammonium ion, periplasmatic (NH4tbpp)
   Ammonium [periplasm] <-> Ammonium [cytoplasm]

190. Ammonium diffusion extracellular to periplasm (NH4tex)
   Ammonium [extracellular] <-> Ammonium [periplasm]

191. NMN diffusion extracellular to periplasm (NMNtex)
   NMN [extracellular] <-> NMN [periplasm]

192. NMN permease, periplasmatic (NMNPpp)
   NMN [periplasm] -> NMN [cytoplasm]

193. Nitrite diffusion extracellular to periplasm (NO2tex)
   Nitrite [extracellular] <-> Nitrite [periplasm]

194. Nitrate diffusion extracellular to periplasm (NO3tex)
   Nitrate [extracellular] <-> Nitrate [periplasm]

195. Nitric oxide diffusion extracellular to periplasm (NOtex)
   Nitric oxide [extracellular] <-> Nitric oxide [periplasm]

196. Nitrazepam, Benzalin, Neozepam diffusion extracellular to periplasm (NZPtex)
   Nitrazepam, Benzalin, Neozepam [extracellular] <-> Nitrazepam, Benzalin, Neozepam [periplasm]

197. Nitrazepam transport, reversible, hypothetical reaction, periplasmatic (tNZPpp)
   Nitrazepam, Benzalin, Neozepam [periplasm] <-> Nitrazepam, Benzalin, Neozepam [cytoplasm]

198. O2 transport in via diffusion, periplasmatic (O2t5ipp)
   O2 [periplasm] -> O2 [cytoplasm]

199. O2 diffusion extracellular to periplasm (O2tex)
   O2 [extracellular] <-> O2 [periplasm]

200. octadecanoate (n-C18:0) diffusion extracellular to periplasm (OCDCAtex)
   octadecanoate (n-C18:0) [extracellular] <-> octadecanoate (n-C18:0) [periplasm]

201. Octadecanoate transport via proton symport, periplasmatic (OCDCAt2pp)
   H+ [periplasm] + octadecanoate (n-C18:0) [periplasm] -> H+ [cytoplasm] + octadecanoate (n-C18:0) [cytoplasm]

202. Protoheme diffusion extracellular to periplasm (PHEMEtex)
   Protoheme [extracellular] <-> Protoheme [periplasm]

203. Heme transport via ABC system, periplasmatic (HEMEtipp)
   ATP [cytoplasm] + H2O [cytoplasm] + Protoheme [periplasm] -> ADP [cytoplasm] + H+ [cytoplasm] + Protoheme [cytoplasm] + phosphate [cytoplasm]

204. Pimelate diffusion extracellular to periplasm (PIMEtex)
   Pimelate [extracellular] <-> Pimelate [periplasm]

205. pimelate transport via diffusion, reversible, periplasmatic (PIMEtrpp)
   Pimelate [periplasm] <-> Pimelate [cytoplasm]

206. Transport of Orthophosphate, periplasmatic (PIt6bpp)
   H+ [periplasm] + phosphate [periplasm] <-> H+ [cytoplasm] + phosphate [cytoplasm]

207. hydrogenphosphate diffusion extracellular to periplasm (PItex)
   phosphate [extracellular] <-> phosphate [periplasm]

208. (R)-Pantothenate diffusion extracellular to periplasm (PNTO_Rtex)
   (R)-Pantothenate [extracellular] <-> (R)-Pantothenate [periplasm]

209. Pantothenate sodium symporter, periplasmatic (PNTOt4pp)
   Sodium [periplasm] + (R)-Pantothenate [periplasm] -> Sodium [cytoplasm] + (R)-Pantothenate [cytoplasm]

210. Diphosphate exporter, periplasmatic (PPItepp)
   Diphosphate [cytoplasm] -> Diphosphate [periplasm]

211. Diphosphate diffusion extracellular to periplasm (PPItex)
   Diphosphate [extracellular] <-> Diphosphate [periplasm]

212. Phenylpropanoate diffusion extracellular to periplasm (PPPNtex)
   Phenylpropanoate [extracellular] <-> Phenylpropanoate [periplasm]

213. 3-phenylpropionate transport via proton symport, reversible, periplasmatic (PPPNt2rpp)
   H+ [periplasm] + Phenylpropanoate [periplasm] <-> H+ [cytoplasm] + Phenylpropanoate [cytoplasm]

214. L-proline diffusion extracellular to periplasm (PRO_Ltex)
   L-proline [extracellular] <-> L-proline [periplasm]

215. proline transporter, periplasmatic (PROt4rpp)
   Sodium [periplasm] + L-proline [periplasm] <-> Sodium [cytoplasm] + L-proline [cytoplasm]

216. Putrescine diffusion extracellular to periplasm (PTRCtex)
   Putrescine [extracellular] <-> Putrescine [periplasm]

217. Putrescine-ABC transport, periplasmatic (PTRCabcpp), EC 3.6.3.31
   ATP [cytoplasm] + H2O [cytoplasm] + Putrescine [periplasm] -> ADP [cytoplasm] + H+ [cytoplasm] + phosphate [cytoplasm] + Putrescine [cytoplasm]

218. putrescine transport in via proton symport, periplasmatic (PTRCt2pp)
   H+ [periplasm] + Putrescine [periplasm] -> H+ [cytoplasm] + Putrescine [cytoplasm]

219. Riboflavin diffusion extracellular to periplasm (RIBFLVtex)
   Riboflavin [extracellular] <-> Riboflavin [periplasm]

220. riboflavin transport in via proton symport reversible, periplasmatic (RIBFLVt2rpp)
   H+ [periplasm] + Riboflavin [periplasm] <-> H+ [cytoplasm] + Riboflavin [cytoplasm]

221. D-ribose diffusion extracellular to periplasm (RIB_Dtex)
   D-ribose [extracellular] <-> D-ribose [periplasm]

222. D-ribose transport via ABC system, periplasmatic (RIBabcpp), EC 3.6.3.17
   ATP [cytoplasm] + H2O [cytoplasm] + D-ribose [periplasm] -> ADP [cytoplasm] + H+ [cytoplasm] + phosphate [cytoplasm] + D-ribose [cytoplasm]

223. D-ribose transport out via ABC system, periplasmatic (RIBABCtepp)
   ATP [cytoplasm] + H2O [cytoplasm] + D-ribose [cytoplasm] -> ADP [cytoplasm] + H+ [cytoplasm] + phosphate [cytoplasm] + D-ribose [periplasm]

224. Salicin diffusion extracellular to periplasm (SALCNtex)
   Salicin [extracellular] <-> Salicin [periplasm]

225. salicin transport via PEP:Pyr PTS, periplasmatic (SALCptspp)
   Phosphoenolpyruvate [cytoplasm] + Salicin [periplasm] -> Pyruvate [cytoplasm] + Salicin 6-phosphate [cytoplasm]

226. D-glucitol diffusion extracellular to periplasm (SBT_Dtex)
   D-glucitol [extracellular] <-> D-glucitol [periplasm]

227. D sorbitol transport via PEPPyr PTS, periplasmatic (SBTptspp)
   Phosphoenolpyruvate [cytoplasm] + D-glucitol [periplasm] -> Pyruvate [cytoplasm] + D-Sorbitol 6-phosphate [cytoplasm]

228. L-serine diffusion extracellular to periplasm (SER_Ltex)
   L-serine [extracellular] <-> L-serine [periplasm]

229. Major Facilitator (Mfs) Tcdb:2.A.18.8.1, periplasmatic (r2471pp)
   H+ [periplasm] + L-serine [periplasm] -> H+ [cytoplasm] + L-serine [cytoplasm]

230. Major Facilitator (Mfs) Tcdb:2.A.1.44.1, periplasmatic (r2526pp)
   L-serine [periplasm] <-> L-serine [cytoplasm]

231. Siroheme diffusion extracellular to periplasm (SHEMEtex)
   Siroheme [extracellular] <-> Siroheme [periplasm]

232. Siroheme transport via ABC system, periplasmatic (SHEMEabcpp)
   ATP [cytoplasm] + H2O [cytoplasm] + Siroheme [periplasm] -> ADP [cytoplasm] + H+ [cytoplasm] + phosphate [cytoplasm] + Siroheme [cytoplasm]

233. sulfate diffusion extracellular to periplasm (SO4tex)
   sulfate [extracellular] <-> sulfate [periplasm]

234. sulfate transport via ABC system, periplasmatic (SULabcpp), EC 3.6.3.25
   ATP [cytoplasm] + H2O [cytoplasm] + sulfate [periplasm] -> ADP [cytoplasm] + H+ [cytoplasm] + phosphate [cytoplasm] + sulfate [cytoplasm]

235. Spermidine diffusion extracellular to periplasm (SPMDtex)
   Spermidine [extracellular] <-> Spermidine [periplasm]

236. spermidine transport via ABC system, periplasmatic (SPMDabcpp), EC 3.6.3.31
   ATP [cytoplasm] + H2O [cytoplasm] + Spermidine [periplasm] -> ADP [cytoplasm] + H+ [cytoplasm] + phosphate [cytoplasm] + Spermidine [cytoplasm]

237. Succinate diffusion extracellular to periplasm (SUCCtex)
   Succinate [extracellular] <-> Succinate [periplasm]

238. succinate transport via proton symport, periplasmatic (SUCCt2rpp)
   H+ [periplasm] + Succinate [periplasm] <-> H+ [cytoplasm] + Succinate [cytoplasm]

239. Sucrose diffusion extracellular to periplasm (SUCRtex)
   Sucrose [extracellular] <-> Sucrose [periplasm]

240. sucrose transport via PEP:Pyr PTS, periplasmatic (SUCptspp)
   Phosphoenolpyruvate [cytoplasm] + Sucrose [periplasm] -> Pyruvate [cytoplasm] + Sucrose 6-phosphate [cytoplasm]

241. Taurine diffusion extracellular to periplasm (TAURtex)
   Taurine [extracellular] <-> Taurine [periplasm]

242. Taurocholate diffusion extracellular to periplasm (TCHOLAtex)
   taurocholate [extracellular] <-> taurocholate [periplasm]

243. taurochenodeoxycholate diffusion extracellular to periplasm (TDCHOLAtex)
   taurochenodeoxycholate [extracellular] <-> taurochenodeoxycholate [periplasm]

244. Taurodeoxycholic acid diffusion extracellular to periplasm (TDECHOLAtex)
   Taurodeoxycholic acid [extracellular] <-> Taurodeoxycholic acid [periplasm]

245. Thiamin diffusion extracellular to periplasm (THMtex)
   Thiamin [extracellular] <-> Thiamin [periplasm]

246. thiamine transport via ABC system, periplasmatic (THMabcpp)
   ATP [cytoplasm] + H2O [cytoplasm] + Thiamin [periplasm] -> ADP [cytoplasm] + H+ [cytoplasm] + phosphate [cytoplasm] + Thiamin [cytoplasm]

247. Trimethylamine N-oxide diffusion extracellular to periplasm (TMAOtex)
   Trimethylamine N-oxide [extracellular] <-> Trimethylamine N-oxide [periplasm]

248. trimethylamine diffusion extracellular to periplasm (TMAtex)
   trimethylamine [extracellular] <-> trimethylamine [periplasm]

249. Trehalose diffusion extracellular to periplasm (TREtex)
   Trehalose [extracellular] <-> Trehalose [periplasm]

250. trehalose transport via PEP:Pyr PTS, periplasmatic (TREptspp), EC 2.7.1.69
   Phosphoenolpyruvate [cytoplasm] + Trehalose [periplasm] -> Pyruvate [cytoplasm] + alpha,alpha-Trehalose 6-phosphate [cytoplasm]

251. L-tryptophan diffusion extracellular to periplasm (TRP_Ltex)
   L-tryptophan [extracellular] <-> L-tryptophan [periplasm]

252. tetradecanoate (n-C14:0) diffusion extracellular to periplasm (TTDCAtex)
   tetradecanoate (n-C14:0) [extracellular] <-> tetradecanoate (n-C14:0) [periplasm]

253. Tetradecanoate transport via proton symport, periplasmatic (TTDCAt2pp)
   H+ [periplasm] + tetradecanoate (n-C14:0) [periplasm] -> H+ [cytoplasm] + tetradecanoate (n-C14:0) [cytoplasm]

254. L-tyrosine diffusion extracellular to periplasm (TYR_Ltex)
   L-tyrosine [extracellular] <-> L-tyrosine [periplasm]

255. L-tyrosine reversible transport via proton symport, periplasmatic (TYRt2rpp)
   H+ [periplasm] + L-tyrosine [periplasm] <-> H+ [cytoplasm] + L-tyrosine [cytoplasm]

256. uracil diffusion extracellular to periplasm (URAtex)
   uracil [extracellular] <-> uracil [periplasm]

257. uracil transport in via proton symport reversible, periplasmatic (URAt2rpp)
   H+ [periplasm] + uracil [periplasm] <-> H+ [cytoplasm] + uracil [cytoplasm]

258. L-valine diffusion extracellular to periplasm (VAL_Ltex)
   L-valine [extracellular] <-> L-valine [periplasm]

259. L-valine reversible transport via proton symport, periplasmatic (VALt2rpp)
   H+ [periplasm] + L-valine [periplasm] <-> H+ [cytoplasm] + L-valine [cytoplasm]

260. L-Valine Transport in via Sodium Symport, periplasmatic (VALt4pp)
   Sodium [periplasm] + L-valine [periplasm] -> Sodium [cytoplasm] + L-valine [cytoplasm]